# Lysine degradation - Peribacillus sp. JNUCC41
KEGG pathway perj00310
Organism: Peribacillus sp. JNUCC41 (Prokaryotes > Bacteria > Bacilli > Peribacillus)
Derived from the reference map by orthology, which does not show that the pathway is active here.
Class: Metabolism > Amino acid metabolism

Lysine degradation, bacteria, L-lysine => succinate (module M00956, partly present)
(1) L-Lysine => Cadaverine. Reaction R00462. No gene is listed for this step.
(2) Cadaverine => 5-Aminopentanal. Cadaverine + 2-Oxoglutarate <=> 5-Aminopentanal + L-Glutamate (R12214, EC 2.6.1.82). Catalysed by putrescine aminotransferase: JNUCC41_25095.
(3) 5-Aminopentanal => 5-Aminopentanoate. Reaction R12215. No gene is listed for this step.
(4) 5-Aminopentanoate <=> 5-Oxopentanoate. Reaction R02274. No gene is listed for this step.
(5) 5-Oxopentanoate <=> Glutarate. 5-Oxopentanoate + NAD+ + H2O <=> Glutarate + NADH + H+ (R02401, EC 1.2.1.20). Catalysed by succinate-semialdehyde dehydrogenase / glutarate-semialdehyde dehydrogenase: JNUCC41_11785, JNUCC41_18435, JNUCC41_21970, JNUCC41_24385.
(6) Glutarate + 2-Oxoglutarate => (S)-2-Hydroxyglutarate + Succinate. Glutarate + 2-Oxoglutarate + Oxygen <=> (S)-2-Hydroxyglutarate + Succinate + CO2 (R12216, EC 1.14.11.64). Catalysed by glutarate dioxygenase: csiD (JNUCC41_22155).
(7) (S)-2-Hydroxyglutarate => 2-Oxoglutarate. (S)-2-Hydroxyglutarate + Quinone <=> 2-Oxoglutarate + Hydroquinone (R12217, EC 1.1.5.13). Catalysed by (S)-2-hydroxyglutarate dehydrogenase: lhgO (JNUCC41_22165).

Further reactions
Crotonoyl-CoA => (S)-3-Hydroxybutanoyl-CoA. (S)-3-Hydroxybutanoyl-CoA <=> Crotonoyl-CoA + H2O (R03026, EC 4.2.1.17). Catalysed by enoyl-CoA hydratase: JNUCC41_14050.
Acetoacetyl-CoA => Acetyl-CoA. 2 Acetyl-CoA <=> CoA + Acetoacetyl-CoA (R00238, EC 2.3.1.9). Catalysed by acetyl-CoA C-acetyltransferase: JNUCC41_02395, JNUCC41_03060, JNUCC41_08225, JNUCC41_19210, JNUCC41_19220.
L-Lysine <=> D-Lysine (R00460, EC 5.1.1.10). Catalysed by amino-acid racemase: JNUCC41_04475.
[Dihydrolipoyllysine-residue succinyltransferase] S-glutaryldihydrolipoyllysine => Glutaryl-CoA. Glutaryl-CoA + Enzyme N6-(dihydrolipoyl)lysine <=> CoA + [Dihydrolipoyllysine-residue succinyltransferase] S-glutaryldihydrolipoyllysine (R02571, EC 2.3.1.61). Catalysed by 2-oxoglutarate dehydrogenase E2 component (dihydrolipoamide succinyltransferase): odhB (JNUCC41_23685).
Enzyme N6-(dihydrolipoyl)lysine => Enzyme N6-(lipoyl)lysine. Enzyme N6-(dihydrolipoyl)lysine + NAD+ <=> Enzyme N6-(lipoyl)lysine + NADH + H+ (R07618, EC 1.8.1.4). Catalysed by dihydrolipoyl dehydrogenase: lpdA (JNUCC41_14325), lpdA (JNUCC41_16185), lpdA (JNUCC41_21710), lpdA (JNUCC41_21780), lpdA (JNUCC41_25680).
L-Lysine <=> (3S)-3,6-Diaminohexanoate (R00461, EC 5.4.3.2). Catalysed by lysine 2,3-aminomutase: ablA (JNUCC41_03000), ablA (JNUCC41_23970).
Acetoacetate + Butanoyl-CoA => Acetoacetyl-CoA. Butanoyl-CoA + Acetoacetate <=> Butanoic acid + Acetoacetyl-CoA (R01365, EC 2.8.3.9). Catalysed by acetate CoA/acetoacetate CoA-transferase alpha subunit: JNUCC41_02405, JNUCC41_02975, JNUCC41_23995; acetate CoA/acetoacetate CoA-transferase beta subunit: JNUCC41_02400, JNUCC41_02970, JNUCC41_23990.
D-Lysine <=> 6-Amino-2-oxohexanoate. D-Lysine + 2-Oxo acid <=> 6-Amino-2-oxohexanoate + D-Amino acid (R02851, EC 2.6.1.21). Catalysed by D-alanine transaminase: dat (JNUCC41_01790).
4-Trimethylammoniobutanal => 4-Trimethylammoniobutanoate. 4-Trimethylammoniobutanal + NAD+ + H2O <=> 4-Trimethylammoniobutanoate + NADH + H+ (R03283, EC 1.2.1.3). Catalysed by aldehyde dehydrogenase (NAD+): JNUCC41_14060, JNUCC41_15595, JNUCC41_22885.

Compounds on the reference map, across all species
Acetyl-CoA; 2-Oxoglutarate; Glycine; Succinate; L-Lysine; Thiamin diphosphate; Butanoyl-CoA; Acetoacetate; 2-Oxoadipate; Acetoacetyl-CoA; L-Pipecolate; 5-Aminopentanoate; N6-(L-1,3-Dicarboxypropyl)-L-lysine; (S)-2,3,4,5-Tetrahydropyridine-2-carboxylate; Carnitine; Glutarate; Glutaryl-CoA; D-Lysine; Crotonoyl-CoA; L-2-Aminoadipate; 5-Aminopentanamide; (R)-2-Hydroxyglutarate; (3S)-3,6-Diaminohexanoate; (S)-3-Hydroxybutanoyl-CoA; 4-Trimethylammoniobutanal; 4-Trimethylammoniobutanoate; (3S,5S)-3,5-Diaminohexanoate; Procollagen 5-hydroxy-L-lysine; (3S)-3-Hydroxy-N6,N6,N6-trimethyl-L-lysine; Cadaverine; Protein lysine; N6-Acetyl-L-lysine; 5-Acetamidopentanoate; (S)-2-Hydroxyglutarate; 6-Amino-2-oxohexanoate; 5-Oxopentanoate; 5-Phosphooxy-L-lysine; (S)-5-Amino-3-oxohexanoic acid; N6,N6,N6-Trimethyl-L-lysine; D-Lysopine; L-2-Aminoadipate 6-semialdehyde; Delta1-Piperideine-2-carboxylate; 5-(D-Galactosyloxy)-L-lysine-procollagen; (2R,5S)-2,5-Diaminohexanoate; L-3-Aminobutyryl-CoA; Protein N6-methyl-L-lysine; Protein N6,N6-dimethyl-L-lysine; Protein N6,N6,N6-trimethyl-L-lysine; 6-Acetamido-2-oxohexanoate; 2-Amino-5-oxohexanoate; [Dihydrolipoyllysine-residue succinyltransferase] S-glutaryldihydrolipoyllysine; 5-Aminopentanal; Enzyme N6-(lipoyl)lysine; Enzyme N6-(dihydrolipoyl)lysine; L-Hydroxylysine; 4-Carboxy-1-hydroxybutyryl-ThPP

Related pathways
Citrate cycle (TCA cycle); Lysine biosynthesis; Penicillin and cephalosporin biosynthesis; Biotin metabolism
